One subsystem of GCF_039832195.1 (pascalaldo/bigg_models_data), a genome-scale metabolic model of an organism or community that the file does not name: 3 reactions and 3 genes.
The model file names no subsystems; reactions are grouped by the subsystem or pathway that their identifiers have in BiGG, VMH, KEGG or MetaCyc, so a group may be only a fragment of its pathway.

- Trans-2-Methylbut-2-enoyl-CoA + H2O => (S)-3-Hydroxy-2-methylbutyryl-CoA in the cytosol. 2 Methylprop 2 enoyl CoA  2 Methylbut 2 enoyl CoA (EC 4.2.1.17), encoded by CLOINNGCF_039832195_10890.
- (S)-3-Hydroxy-2-methylbutyryl-CoA + NAD+ <=> 2-Methyl-3-acetoacetyl-CoA + H+ + NADH in the cytosol. 3 hydroxyacyl CoA dehydrogenase  2 Methylacetoacetyl CoA (EC 1.1.1.178, 1.1.1.35), encoded by CLOINNGCF_039832195_13600.
- 2-Methyl-3-acetoacetyl-CoA + CoA => Acetyl-CoA + Propanoyl-CoA in the cytosol. 2-Methylacetyl-CoA thiolase (EC 2.3.1.16, 2.3.1.9), encoded by CLOINNGCF_039832195_10915.

Genes: CLOINNGCF_039832195_10890, CLOINNGCF_039832195_13600, CLOINNGCF_039832195_10915

Subsystem: Valine, leucine and isoleucine degradation